One subsystem of AGORA2 Streptococcus pneumoniae GA02270, a genome-scale metabolic model of Streptococcus pneumoniae GA02270, version 2.01: 15 reactions and 18 genes.

1. acetaldehyde dehydrogenase (acetylating), EC 1.2.1.10
   Acetaldehyde + CoA + NAD+ ⇌ Acetyl-CoA + H+ + NADH  (cytosol)
   Genes: CN58_RS13370

2. Acetyl-CoA:carbon-dioxide ligase (ADP-forming), EC 6.4.1.2
   Acetyl-CoA + Carboxybiotin-carboxyl-carrier protein → Holocarboxylase (biotin covalent bound to Lys residue of apoC) + Malonyl-CoA  (cytosol)
   Genes: CN58_RS05845 and CN58_RS05840

3. phosphotransacetylase, EC 2.3.1.8
   Acetyl-CoA + phosphate ⇌ Acetyl phosphate + CoA  (cytosol)
   Genes: CN58_RS08945

4. acetate kinase, EC 2.7.2.1
   Acetate + ATP ⇌ Acetyl phosphate + ADP  (cytosol)
   Genes: CN58_RS13455

5. alcohol dehydrogenase (glycerol), EC 1.1.1.1
   D-Glyceraldehyde + H+ + NADH ⇌ Glycerol + NAD+  (cytosol)
   Genes: CN58_RS13370 or CN58_RS05185 or CN58_RS12325

6. Lactaldehyde Dehydrogenase, EC 1.2.1.22
   H2O + (S)-lactaldehyde + NAD+ → 2 H+ + L-lactate + NADH  (cytosol)
   Genes: CN58_RS14130

7. L-Lactate dehydrogenase, irreversible
   2 Ferricytochrome c + L-lactate → 2 Ferrocytochrome C + 2 H+ + Pyruvate  (cytosol)
   Genes: CN58_RS09420

8. pyruvate formate lyase, EC 2.3.1.54
   CoA + Pyruvate → Acetyl-CoA + Formate  (cytosol)
   Genes: (CN58_RS05025 or CN58_RS06000) or (CN58_RS04995 or CN58_RS13115)

9. pyruvate oxidase, EC 1.2.3.3
   H+ + O2 + phosphate + Pyruvate → Acetyl phosphate + CO2 + Hydrogen peroxide  (cytosol)
   Genes: CN58_RS07160

10. L-Lactate dehydrogenase (ubiquinone), EC 1.1.2.3
   L-lactate + Ubiquinone-8 → Pyruvate + Ubiquinol-8  (cytosol)
   Genes: CN58_RS09420

11. L-Lactate dehydrogenase (menaquinone), EC 1.1.2.3
   L-lactate + Menaquinone 8 → Menaquinol 8 + Pyruvate  (cytosol)
   Genes: CN58_RS09420

12. phosphoenolpyruvate carboxylase, reversible, EC 4.1.1.31
   H+ + Oxaloacetate + phosphate ⇌ CO2 + H2O + Phosphoenolpyruvate  (cytosol)
   Genes: CN58_RS08785

13. Dihydroxyacetone phosphotransferase, EC 2.7.1.121
   glycerone + Phosphoenolpyruvate → Dihydroxyacetone phosphate + Pyruvate  (cytosol)
   Genes: CN58_RS09220 or CN58_RS09220

14. Hydroxyacylglutathione Hydrolase, EC 3.1.2.6
   H2O + (R)-S-lactoylglutathionate(1-) → Reduced glutathione + H+ + D-lactate  (cytosol)
   Genes: CN58_RS11350

15. Lactoylglutathione Lyase, EC 4.4.1.5
   Reduced glutathione + methylglyoxal → (R)-S-lactoylglutathionate(1-)  (cytosol)
   Genes: CN58_RS08285

Subsystem: Pyruvate metabolism